Sphingolipid metabolism in an organism or community that the file does not name
Subsystem of 1496.6002.PATRIC.KEGGprot.bhi (csbl/cdifficile_diet_interactions), a genome-scale metabolic model of an organism or community that the file does not name. It holds 3 reactions and 3 genes.
The model file names no subsystems; reactions are grouped by the subsystem or pathway that their identifiers have in BiGG, VMH, KEGG or MetaCyc, so a group may be only a fragment of its pathway.
The model names genes by KEGG entries, such as mbas:ALGA_0699. These are probably homologs, not this organism's own genes.

1. R06099, EC 3.2.1.23
   LacCer + H2O <-> alpha-D-Galactose + Glucocerebroside  (cytosol)
   Genes: mbas:ALGA_0699

2. Sulfatide sulfohydrolase, EC 3.1.6.1, 3.1.6.8
   Sulfatide + H2O <-> Sulfate + H+ + Cerebroside  (cytosol)
   Genes: vir:X953_15095

3. Acylneuraminyl hydrolase, EC 3.2.1.18
   Cerebroside + 5-acetamido-3,5-dideoxy-D-glycero-beta-D-galacto-non-2-ulopyranosonate <-> GM4 + H2O  (cytosol)
   Genes: tpyo:X956_00875

Genes: mbas:ALGA_0699, tpyo:X956_00875, vir:X953_15095